Path2Models BMID000000140499: Galactose metabolism
Organism: Bacillus cereus (strain AH820)
12 reactions and 16 genes.
The model assigns no subsystems; reactions are grouped by the KEGG pathway of their KEGG reaction, so a group may be only a fragment of its pathway. Arrows are two-way because the pipeline did not curate directions.

1. alpha-D-Glucose 1-phosphate 1,6-phosphomutase, EC 5.4.2.10, 5.4.2.2, 5.4.2.5, 5.4.2.6, 5.4.2.8
   alpha-D-glucose 6-phosphate(2-) <-> alpha-D-glucose 1-phosphate(2-)  (intracellular)
   Genes: BCAH820_5030 or MetaCyc_GHSL_5044_MONOMER
   KEGG R00959

2. UTP:alpha-D-glucose-1-phosphate uridylyltransferase, EC 2.7.7.9
   H(+) + diphosphate(3-) + UDP-D-glucose(2-) <-> H(+) + UTP (3-) + alpha-D-glucose 1-phosphate(2-)  (intracellular)
   Genes: BCAH820_5029 or MetaCyc_GHSL_5043_MONOMER
   KEGG R00289

3. UTP:D-Tagatose 6-phosphate 1-phosphotransferase, EC 2.7.1.11
   2 H(+) + D-tagatose 1,6-bisphosphate + UDP <-> UTP (3-) + D-tagatofuranose 6-phosphate(2-)  (intracellular)
   Genes: BCAH820_4714
   KEGG R03238

4. ATP:D-tagatose-6-phosphate 1-phosphotransferase, EC 2.7.1.11, 2.7.1.144, 2.7.1.145, 2.7.1.56
   H(+) + D-tagatose 1,6-bisphosphate + ADP <-> ATP + D-tagatofuranose 6-phosphate(2-)  (intracellular)
   Genes: BCAH820_4714
   KEGG R03236

5. CTP:D-Tagatose 6-phosphate 1-phosphotransferase, EC 2.7.1.11
   2 H(+) + D-tagatose 1,6-bisphosphate + CDP <-> CTP(3-) + D-tagatofuranose 6-phosphate(2-)  (intracellular)
   Genes: BCAH820_4714
   KEGG R03237

6. ITP:D-Tagatose 6-phosphate 1-phosphotransferase, EC 2.7.1.11
   2 H(+) + D-tagatose 1,6-bisphosphate + IDP <-> ITP(3-) + D-tagatofuranose 6-phosphate(2-)  (intracellular)
   Genes: BCAH820_4714
   KEGG R03239

7. ATP:alpha-D-glucose 6-phosphotransferase, EC 2.7.1.1, 2.7.1.2
   H(+) + alpha-D-glucose 6-phosphate(2-) + ADP <-> ATP + alpha-D-glucose  (intracellular)
   Genes: BCAH820_4283
   KEGG R01786

8. alpha-D-Glucose 6-phosphate phosphohydrolase, EC 3.1.3.9
   H2O + alpha-D-glucose 6-phosphate(2-) <-> phosphate + alpha-D-glucose  (intracellular)
   Genes: BCAH820_4283
   KEGG R01788

9. sucrose glucohydrolase, EC 3.2.1.10, 3.2.1.20, 3.2.1.26, 3.2.1.48
   sucrose + H2O <-> beta-D-fructofuranose + D-glucopyranose  (intracellular)
   Genes: BCAH820_0413 or BCAH820_4034
   KEGG R00801, R06087

10. UDP-glucose 4-epimerase, EC 5.1.3.2
   UDP-D-glucose(2-) <-> UDP-alpha-D-galactose  (intracellular)
   Genes: BCAH820_0308 or BCAH820_0488 or BCAH820_5354 or BCAH820_5545 or MetaCyc_GHSL_316_MONOMER or MetaCyc_GHSL_5369_MONOMER or MetaCyc_GHSL_5560_MONOMER
   KEGG R00291

11. UDP-D-galactopyranose furanomutase, EC 5.4.99.9
   UDP-alpha-D-galactose <-> UDP-alpha-D-galactofuranose  (intracellular)
   KEGG R00505

12. N-acetyl-D-galactosamine 6-phosphate amidohydrolase, EC 3.5.1.25
   H2O + N-acetyl-D-galactosamine 6-phosphate <-> acetate + D-galactosamine 6-phosphate  (intracellular)
   Genes: MetaCyc_GHSL_4088_MONOMER
   KEGG R05168

Genes: BCAH820_5030, MetaCyc_GHSL_5044_MONOMER, BCAH820_4283, BCAH820_5029, MetaCyc_GHSL_5043_MONOMER, BCAH820_4714, BCAH820_0413, BCAH820_4034, BCAH820_0308, BCAH820_0488, BCAH820_5354, BCAH820_5545, MetaCyc_GHSL_316_MONOMER, MetaCyc_GHSL_5369_MONOMER, MetaCyc_GHSL_5560_MONOMER, MetaCyc_GHSL_4088_MONOMER